One subsystem of C_scindens_ATCC35704 (cumbof/muODE), a genome-scale metabolic model of an organism or community that the file does not name: 10 reactions and 6 genes.

1. D-Glycerate:NAD+ 2-oxidoreductase, EC 1.1.1.26
   NAD + Glycerate ⇌ H+ + NADH + Hydroxypyruvate  (cytosol)
   Genes: CP036170_1_1706

2. D-Glycerate:NADP+ 2-oxidoreductase, EC 1.1.1.81
   NADP + Glycerate ⇌ H+ + NADPH + Hydroxypyruvate  (cytosol)
   Genes: CP036170_1_1706

3. 3-phospho-D-glycerate 1,2-phosphomutase, EC 5.4.2.11
   H+ + 1,3-Bisphospho-D-glycerate → DPG  (cytosol)

4. 2,3-bisphospho-D-glycerate 2-phosphohydrolase, EC 5.4.2.11
   H2O + DPG → Phosphate + 2 H+ + 3-Phosphoglycerate  (cytosol)

5. 2-Phospho-D-glycerate 2,3-phosphomutase, EC 5.4.2.12
   2-Phospho-D-glycerate ⇌ 3-Phosphoglycerate  (cytosol)
   Genes: CP036170_1_26 or CP036170_1_3095

6. 3-Phospho-D-erythronate hydro-lyase, EC 4.2.1.11
   3-Phospho-D-erythronate ⇌ H2O + Phosphoenol-4-deoxy-3-tetrulosonate  (cytosol)
   Genes: CP036170_1_2109

7. ATP:(R)-glycerate 2-phosphotransferase, EC 2.7.1.165
   ATP + Glycerate → H+ + ADP + 2-Phospho-D-glycerate  (cytosol)
   Genes: CP036170_1_1722

8. 2-phospho-D-glycerate hydro-lyase (phosphoenolpyruvate-forming), EC 4.2.1.11
   2-Phospho-D-glycerate ⇌ H2O + Phosphoenolpyruvate  (cytosol)
   Genes: CP036170_1_2109

9. 5,10-Methylenetetrahydrofolate:glycine hydroxymethyltransferase, EC 2.1.2.1
   H2O + Glycine + 5-10-Methylenetetrahydrofolate ⇌ L-Serine + Tetrahydrofolate  (cytosol)
   Genes: CP036170_1_3467

10. 5,10-methylenetetrahydromethanopterin:glycine hydroxymethyltransferase, EC 2.1.2.1
   L-Serine + H4MPT → H2O + Glycine + 5,10-Methylenetetrahydromethanopterin  (cytosol)
   Genes: CP036170_1_3467 Closed in the default model.

Genes: CP036170_1_2109, CP036170_1_3467, CP036170_1_1706, CP036170_1_26, CP036170_1_3095, CP036170_1_1722

Subsystem: formaldehyde assimilation I (serine pathway)